tRNA Charging in an organism or community that the file does not name
Subsystem of target_model_Cluster24_t1pks (kaist-sbml/gem), a genome-scale metabolic model of an organism or community that the file does not name. It holds 18 reactions and 23 genes.

reaction | equation | compartment | EC | gene rule | PMID
ALATRS: Alanyl-tRNA synthetase | ATP + L-Alanine + tRNA(Ala) → L-Alanyl-tRNA(Ala) + AMP + Diphosphate | cytoplasm | 6.1.1.7 | XNR_RS15980 or XNR_RS26525 | -
ARGTRS: Arginyl-tRNA synthetase | ATP + tRNA(Arg) + L-Arginine → Diphosphate + AMP + L-Arginyl-tRNA(Arg) | cytoplasm | 6.1.1.19 | XNR_RS17545 | -
ASPTRS: Aspartyl-tRNA synthetase | ATP + L-Aspartate + tRNA(Asp) → Diphosphate + L-Aspartyl-tRNA(Asp) + AMP | cytoplasm | 6.1.1.12, 6.1.1.23 | XNR_RS15315 | -
CYSTRS: Cysteinyl-tRNA synthetase | ATP + L-Cysteine + tRNA(Cys) → AMP + L-Cysteinyl-tRNA(Cys) + Diphosphate | cytoplasm | 6.1.1.15, 6.1.1.16 | XNR_RS12700 or XNR_RS25595 | -
GLYTRS: Glycyl-tRNA synthetase | ATP + tRNA(Gly) + Glycine → Glycyl-tRNA(Gly) + Diphosphate + AMP | cytoplasm | 6.1.1.14 | XNR_RS21885 | -
HISTRS: Histidyl-tRNA synthetase | ATP + L-Histidine + tRNA(His) → Diphosphate + AMP + L-Histidyl-tRNA(His) | cytoplasm | 6.1.1.21 | XNR_RS26495 | -
ILETRS: Isoleucyl-tRNA synthetase | ATP + tRNA(Ile) + L-Isoleucine → L-Isoleucyl-tRNA(Ile) + AMP + Diphosphate | cytoplasm | 6.1.1.5 | XNR_RS23790 | -
LEUTRS: Leucyl-tRNA synthetase | ATP + L-Leucine + tRNA(Leu) → Diphosphate + AMP + L-Leucyl-tRNA(Leu) | cytoplasm | 6.1.1.4 | XNR_RS21620 | -
LYSTRS: Lysyl-tRNA synthetase | ATP + L-Lysine + tRNA(Lys) → Diphosphate + AMP + L-Lysine-tRNA (Lys) | cytoplasm | 6.1.1.6 | XNR_RS17550 or SCO6384 | -
METTRS: Methionyl-tRNA synthetase | ATP + tRNA(Met) + L-Methionine → Diphosphate + AMP + L-Methionyl-tRNA (Met) | cytoplasm | 6.1.1.10 | XNR_RS15425 | -
FMETTRS: Methionyl-tRNA formyltransferase | L-Methionyl-tRNA (Met) + 10-Formyltetrahydrofolate → N-Formylmethionyl-tRNA + 5,6,7,8-Tetrahydrofolate + H+ | cytoplasm | 2.1.2.9 | XNR_RS26680 | -
PHETRS: Phenylalanyl-tRNA synthetase | ATP + L-Phenylalanine + tRNA(Phe) → Diphosphate + L-Phenylalanyl-tRNA(Phe) + AMP | cytoplasm | 6.1.1.20 | XNR_RS25955 and XNR_RS25950 | -
PROTRS: Prolyl-tRNA synthetase | ATP + tRNA(Pro) + L-Proline → Diphosphate + AMP + L-Prolyl-tRNA(Pro) | cytoplasm | 6.1.1.15 | XNR_RS05720 | -
SERTRS: Seryl-tRNA synthetase | tRNA(Ser) + ATP + L-Serine → Diphosphate + AMP + L-Seryl-tRNA(Ser) | cytoplasm | 6.1.1.11 | XNR_RS14495 | -
THRTRS: Threonyl-tRNA synthetase | ATP + L-Threonine + tRNA(Thr) → L-Threonyl-tRNA(Thr) + AMP + Diphosphate | cytoplasm | 6.1.1.3 | XNR_RS26380 | -
TRPTRS: Tryptophanyl-tRNA synthetase | tRNA(Trp) + ATP + L-Tryptophan → Diphosphate + AMP + L-Tryptophanyl-tRNA(Trp) | cytoplasm | 6.1.1.2 | XNR_RS17420 or XNR_RS19370 | -
TYRTRS: tyrosyl-tRNA synthetase | ATP + tRNA(Tyr) + L-Tyrosine → Diphosphate + AMP + L-Tyrosyl-tRNA(Tyr) | cytoplasm | 6.1.1.1 | XNR_RS24795 | -
VALTRS: Valyl-tRNA synthetase | ATP + tRNA(Val) + L-Valine → Diphosphate + AMP + L-Valyl-tRNA(Val) | cytoplasm | 6.1.1.9 | XNR_RS21445 or XNR_RS23790 | -